Reactions with no subsystem in Limosilactobacillus fermentum FTDC8312 (part 2 of 2)
Subsystem of Lactobacillus fermentum FTDC8312 (Tjmoutinho/Lactobacillus), a genome-scale metabolic model of Limosilactobacillus fermentum FTDC8312. It holds 281 reactions and 204 genes.

142. O3-acetyl-L-serine:thiosulfate 2-amino-2-carboxyethyltransferase (reducing, L-cysteine-forming) (rxn05733_c), EC 2.5.1.47, 2.5.1.49
   H2S2O3 + O-Acetyl-L-serine + trdrd → Acetate + H+ + Sulfite + L-Cysteine + trdox  (cytosol)
   Genes: 1339267_._4_._peg_._824

143. citrate oxaloacetate-lyase (forming acetate from the pro-S carboxymethyl group of citrate) (rxn00265_c), EC 4.1.3.6
   Citrate ⇌ Acetate + Oxaloacetate  (cytosol)
   Genes: 1339267_._4_._peg_._774 or (1339267_._4_._peg_._1805 or 1339267_._4_._peg_._773) or 1339267_._4_._peg_._775

144. NADH dehydrogenase (menaquinone-8 & 0 protons) (rxn08971_c), EC 1.6.5.3
   NADH + H+ + Menaquinone 8 → NAD + Menaquinol 8  (cytosol)
   Genes: 1339267_._4_._peg_._621

145. quinone reductase (rxn08976_c), EC 1.6.5.2, 1.6.5.3
   NADH + H+ + 2-Demethylmenaquinone 8 → NAD + 2-Demethylmenaquinol 8  (cytosol)
   Genes: 1339267_._4_._peg_._621

146. rxn03185 (rxn03185_c), EC 2.4.99.8
   CMP-N-acetylneuraminate + GD1a ⇌ CMP + H+ + GT1b  (cytosol)
   Genes: 1339267_._4_._peg_._110

147. rxn02687 (rxn02687_c), EC 1.1.1.379, 1.2.1.-
   NAD + (R)-Mandelate ⇌ NADH + H+ + Benzoylformate  (cytosol)
   Genes: 1339267_._4_._peg_._607

148. ATP:sedoheptulose 1-phosphotransferase (rxn02703_c), EC 2.7.1.3
   ATP + Volemulose ⇌ ADP + Sedoheptulose 1-phosphate  (cytosol)
   Genes: 1339267_._4_._peg_._489

149. reduced-riboflavin:NAD+ oxidoreductase (rxn08521_c), EC 1.5.1.30, 1.5.1.41
   NADH + 2 H+ + Riboflavin ⇌ NAD + Reduced riboflavin  (cytosol)
   Genes: 1339267_._4_._peg_._107

150. 2-Acetolactate carboxy-lyase (rxn02113_c), EC 4.1.1.5
   H+ + ALCTT → CO2 + ACTN  (cytosol)
   Genes: 1339267_._4_._peg_._472

151. NAD kinase (dTTP) (rxn10060_c), EC 2.7.1.23
   NAD + TTP ⇌ NADP + H+ + dTDP  (cytosol)
   Genes: 1339267_._4_._peg_._414

152. methionyl aminopeptidase (rxn12638_c)
   H2O + gly-pro-L → Glycine + L-Proline  (cytosol)
   Genes: 1339267_._4_._peg_._1114 or 1339267_._4_._peg_._104

153. lactate oxidation (rxn08792_c), EC 1.1.2.3
   L-Lactate + Ubiquinone-8 → Pyruvate + Ubiquinol-8  (cytosol)
   Genes: 1339267_._4_._peg_._384 or 1339267_._4_._peg_._708 or 1339267_._4_._peg_._780 or 1339267_._4_._peg_._826

154. 2-Acetolactate pyruvate-lyase (carboxylating) (rxn02185_c), EC 2.2.1.6
   TPP + ALCTT ⇌ Pyruvate + 2-Hydroxyethyl-ThPP  (cytosol)
   Genes: 1339267_._4_._peg_._1725

155. isopentadecanoyl-Diacylglycerol kinase (rxn10256_c), EC 2.7.1.107
   ATP + 1,2-Diisopentadecanoyl-sn-glycerol ⇌ ADP + 1,2-diisopentadecanoyl-sn-glycerol 3-phosphate  (cytosol)
   Genes: 1339267_._4_._peg_._673

156. isopentadecanoyl-phosphatidate cytidylyltransferase (rxn10223_c), EC 2.7.7.41
   CTP + 1,2-diisopentadecanoyl-sn-glycerol 3-phosphate ⇌ PPi + H+ + CDP-1,2-diisopentadecanoylglycerol  (cytosol)
   Genes: 1339267_._4_._peg_._902

157. Biuret amidohydrolase (rxn03848_c), EC 3.5.1.84
   H2O + H+ + Biuret ⇌ CO2 + NH3 + Urea  (cytosol)
   Genes: 1339267_._4_._peg_._376 or 1339267_._4_._peg_._75

158. diacylglycerol kinase (n-C18:1) (rxn08300_c), EC 2.7.1.107
   ATP + 1,2-Diacyl-sn-glycerol dioctadec-11-enoyl ⇌ ADP + 1,2-dioctadec-11-enoyl-sn-glycerol 3-phosphate  (cytosol)
   Genes: 1339267_._4_._peg_._673

159. CDP-diacylglycerol synthetase (n-C18:1) (rxn08312_c), EC 2.7.7.41
   CTP + 1,2-dioctadec-11-enoyl-sn-glycerol 3-phosphate ⇌ PPi + H+ + CDP-1,2-dioctadec-11-enoylglycerol  (cytosol)
   Genes: 1339267_._4_._peg_._902

160. diacylglycerol kinase (n-C16:0) (rxn08297_c), EC 2.7.1.107
   ATP + 1,2-Diacyl-sn-glycerol dihexadecanoyl ⇌ ADP + 1,2-dihexadecanoyl-sn-glycerol 3-phosphate  (cytosol)
   Genes: 1339267_._4_._peg_._673

161. CDP-diacylglycerol synthetase (n-C16:0) (rxn08309_c), EC 2.7.7.41
   CTP + 1,2-dihexadecanoyl-sn-glycerol 3-phosphate ⇌ PPi + H+ + CDP-1,2-dihexadecanoylglycerol  (cytosol)
   Genes: 1339267_._4_._peg_._902

162. isopentadecanoyl-lipoteichoic acid synthesis (n=24), unlinked, D-alanine substituted (rxn10322_c)
   24 ATP + 24 D-Alanine + Isopentadecanoyllipoteichoic acid (n=24), linked, unsubstituted → 24 PPi + 24 AMP + 48 H+ + Isopentadecanoyllipoteichoic acid (n=24), linked, D-alanine substituted  (cytosol)
   Genes: 1339267_._4_._peg_._938

163. 14-methyl-trans-pentadec-2-enoyl-ACP:NAD+ oxidoreductase (A-specific) (rxn05450_c), EC 1.3.1.0
   NADH + H+ + 14-methyl-trans-pentadec-2-enoyl-ACP → NAD + 14-methyl-pentadecanoyl-ACP  (cytosol)
   Genes: 1339267_._4_._peg_._1284

164. Undecaprenyl-diphospho-N-acetylmuramoyl-(N-acetylglucosamine)- (rxn03406_c), EC 6.3.1.2
   ATP + NH3 + Undecaprenyl-diphospho-N-acetylmuramoyl-(N-acetylglucosamine)-L-alanyl-D-glutamyl-L-lysyl-D-alanyl-D-alanine → ADP + Phosphate + H+ + Undecaprenyl-diphospho-N-acetylmuramoyl-(N-acetylglucosamine)-L-alanyl-D-glutaminyl-L-lysyl-D-alanyl-D-alanine  (cytosol)
   Genes: 1339267_._4_._peg_._95

165. 10-methyl-trans-undec-2-enoyl-ACP:NAD+ oxidoreductase (A-specific) (rxn05448_c), EC 1.3.1.0
   NADH + H+ + 10-methyl-trans-undec-2-enoyl-ACP → NAD + 10-methyl-undecanoyl-ACP  (cytosol)
   Genes: 1339267_._4_._peg_._1284

166. 10-methyl-undecanoyl-ACP:malonyl-[acyl-carrier-protein] C-acyltransferase (decarboxylating) (rxn05425_c), EC 2.3.1.0
   Malonyl-acyl-carrierprotein- + 10-methyl-undecanoyl-ACP → CO2 + ACP + 12-methyl-3-oxo-tridecanoyl-ACP  (cytosol)
   Genes: 1339267_._4_._peg_._1290 and 1339267_._4_._peg_._1294

167. 6-methyl-trans-hept-2-enoyl-ACP:NAD+ oxidoreductase (A-specific) (rxn05446_c), EC 1.3.1.0
   NADH + H+ + 6-methyl-trans-hept-2-enoyl-ACP → NAD + 6-methyl-heptanoyl-ACP  (cytosol)
   Genes: 1339267_._4_._peg_._1284

168. 6-methyl-heptanoyl-ACP:malonyl-[acyl-carrier-protein] C-acyltransferase (decarboxylating) (rxn05417_c), EC 2.3.1.0
   Malonyl-acyl-carrierprotein- + 6-methyl-heptanoyl-ACP → CO2 + ACP + 8-methyl-3-oxo-nonanoyl-ACP  (cytosol)
   Genes: 1339267_._4_._peg_._1290 and 1339267_._4_._peg_._1294

169. guanylate kinase (GMP:dATP) (rxn09562_c)
   H+ + dATP + GMP ⇌ GDP + dADP  (cytosol)
   Genes: 1339267_._4_._peg_._115

170. rxn03282 (rxn03282_c), EC 1.1.1.1
   NAD + 5beta-Cholestane-3alpha,7alpha,26-triol ⇌ NADH + H+ + 3alpha,7alpha-Dihydroxy-5beta-cholestan-26-al  (cytosol)
   Genes: 1339267_._4_._peg_._1154 or 1339267_._4_._peg_._1812 or 1339267_._4_._peg_._358 or 1339267_._4_._peg_._533 or 1339267_._4_._peg_._688 or 1339267_._4_._peg_._814

171. Isomaltose 6-alpha-D-glucanohydrolase (rxn01259_c), EC 3.2.1.10
   H2O + Brachiose → 2 D-Glucose  (cytosol)
   Genes: 1339267_._4_._peg_._1570

172. RNA transcription (rxn13784_c)
   → RNA transcription  (cytosol)
   Genes: 1339267_._4_._peg_._1096 and 1339267_._4_._peg_._132 and 1339267_._4_._peg_._319 and 1339267_._4_._peg_._353 and 1339267_._4_._peg_._354 and 1339267_._4_._peg_._667 and 1339267_._4_._peg_._913 and 1339267_._4_._peg_._950 and 1339267_._4_._peg_._951

173. 3-Phospho-D-erythronate hydro-lyase (rxn02936_c), EC 4.2.1.11
   3-Phospho-D-erythronate ⇌ H2O + Phosphoenol-4-deoxy-3-tetrulosonate  (cytosol)
   Genes: 1339267_._4_._peg_._480

174. farnesyl-diphosphate:farnesyl-diphosphate farnesyltransferase (4,4'-diapophytoene forming) (rxn11684_c), EC 2.5.1.96
   2 PPi + 2 H+ + Dehydrosqualene → 2 Farnesyldiphosphate  (cytosol)
   Genes: 1339267_._4_._peg_._1729

175. N-Methylhexanamide amidohydrolase (rxn02584_c), EC 3.5.1.39
   H2O + N-Methylhexanamide ⇌ Methanamine + Hexanoate  (cytosol)
   Genes: 1339267_._4_._peg_._251

176. alpha-D-Hexose 1-phosphate 1,6-phosphomutase (rxn02379_c), EC 5.4.2.2
   alpha-D-Hexose 1-phosphate ⇌ alpha-D-Hexose 6-phosphate  (cytosol)
   Genes: 1339267_._4_._peg_._962

177. Acetyl-CoA:maltose O-acetyltransferase (rxn01133_c), EC 2.3.1.79
   Acetyl-CoA + Maltose → CoA + Acetyl-maltose  (cytosol)
   Genes: 1339267_._4_._peg_._1009

178. isotetradecanoyl-lipoteichoic acid synthesis (n=24), unlinked, D-alanine substituted (rxn10321_c)
   24 ATP + 24 D-Alanine + Isotetradecanoyllipoteichoic acid (n=24), linked, unsubstituted → 24 PPi + 24 AMP + 48 H+ + Isotetradecanoyllipoteichoic acid (n=24), linked, D-alanine substituted  (cytosol)
   Genes: 1339267_._4_._peg_._938

179. aminopeptidase (rxn12643_c), EC 3.4.13.18
   H2O + Ala-Leu → L-Alanine + L-Leucine  (cytosol)
   Genes: 1339267_._4_._peg_._1114 or 1339267_._4_._peg_._104

180. Secondary_alcohol:NAD+ oxidoreductase (rxn05872_c), EC 1.1.1.1
   NAD + Secondary alcohol ⇌ NADH + H+ + Ketone  (cytosol)
   Genes: 1339267_._4_._peg_._1154 or 1339267_._4_._peg_._1812 or 1339267_._4_._peg_._358 or 1339267_._4_._peg_._533 or 1339267_._4_._peg_._688 or 1339267_._4_._peg_._814

181. myristoyl-lipoteichoic acid synthesis (n=24), linked, glucose substituted (rxn10299_c), EC 2.4.1.52
   24 UDP-glucose + Myristoyllipoteichoic acid (n=24), linked, unsubstituted ⇌ 24 UDP + Myristoyllipoteichoic acid (n=24), linked, glucose substituted  (cytosol)
   Genes: 1339267_._4_._peg_._930 or 1339267_._4_._peg_._931

182. Protein biosynthesis (rxn13782_c)
   → Protein biosynthesis  (cytosol)
   Genes: (1339267_._4_._peg_._212 or 1339267_._4_._peg_._332) and 1339267_._4_._peg_._101 and 1339267_._4_._peg_._103 and 1339267_._4_._peg_._1083 and 1339267_._4_._peg_._1143 and 1339267_._4_._peg_._119 and 1339267_._4_._peg_._126 and 1339267_._4_._peg_._1320 and 1339267_._4_._peg_._1325 and 1339267_._4_._peg_._146 and 1339267_._4_._peg_._15 and 1339267_._4_._peg_._151 and 1339267_._4_._peg_._1600 and 1339267_._4_._peg_._1602 and 1339267_._4_._peg_._1609 and 1339267_._4_._peg_._1736 and 1339267_._4_._peg_._1738 and 1339267_._4_._peg_._1740 and 1339267_._4_._peg_._1758 and 1339267_._4_._peg_._262 and 1339267_._4_._peg_._301 and 1339267_._4_._peg_._302 and 1339267_._4_._peg_._303 and 1339267_._4_._peg_._312 and 1339267_._4_._peg_._313 and 1339267_._4_._peg_._318 and 1339267_._4_._peg_._320 and 1339267_._4_._peg_._321 and 1339267_._4_._peg_._322 and 1339267_._4_._peg_._326 and 1339267_._4_._peg_._327 and 1339267_._4_._peg_._328 and 1339267_._4_._peg_._329 and 1339267_._4_._peg_._330 and 1339267_._4_._peg_._331 and 1339267_._4_._peg_._333 and 1339267_._4_._peg_._334 and 1339267_._4_._peg_._335 and 1339267_._4_._peg_._336 and 1339267_._4_._peg_._337 and 1339267_._4_._peg_._338 and 1339267_._4_._peg_._339 and 1339267_._4_._peg_._340 and 1339267_._4_._peg_._341 and 1339267_._4_._peg_._342 and 1339267_._4_._peg_._343 and 1339267_._4_._peg_._344 and 1339267_._4_._peg_._345 and 1339267_._4_._peg_._346 and 1339267_._4_._peg_._348 and 1339267_._4_._peg_._349 and 1339267_._4_._peg_._36 and 1339267_._4_._peg_._362 and 1339267_._4_._peg_._363 and 1339267_._4_._peg_._392 and 1339267_._4_._peg_._426 and 1339267_._4_._peg_._548 and 1339267_._4_._peg_._567 and 1339267_._4_._peg_._59 and 1339267_._4_._peg_._60 and 1339267_._4_._peg_._669 and 1339267_._4_._peg_._670 and 1339267_._4_._peg_._677 and 1339267_._4_._peg_._679 and 1339267_._4_._peg_._680 and 1339267_._4_._peg_._81 and 1339267_._4_._peg_._82 and 1339267_._4_._peg_._820 and 1339267_._4_._peg_._87 and 1339267_._4_._peg_._897 and 1339267_._4_._peg_._944 and 1339267_._4_._peg_._945 and 1339267_._4_._peg_._946

183. isohexadecanoyl-Diacylglycerol kinase (rxn10258_c), EC 2.7.1.107
   ATP + 1,2-Diisohexadecanoyl-sn-glycerol ⇌ ADP + 1,2-diisohexadecanoyl-sn-glycerol 3-phosphate  (cytosol)
   Genes: 1339267_._4_._peg_._673

184. isohexadecanoyl-phosphatidate cytidylyltransferase (rxn10225_c), EC 2.7.7.41
   CTP + 1,2-diisohexadecanoyl-sn-glycerol 3-phosphate ⇌ PPi + H+ + CDP-1,2-diisohexadecanoylglycerol  (cytosol)
   Genes: 1339267_._4_._peg_._902

185. palmitoyl-lipoteichoic acid synthesis (n=24), unlinked, D-alanine substituted (rxn10316_c)
   24 ATP + 24 D-Alanine + Palmitoyllipoteichoic acid (n=24), linked, unsubstituted → 24 PPi + 24 AMP + 48 H+ + Palmitoyllipoteichoic acid (n=24), linked, D-alanine substituted  (cytosol)
   Genes: 1339267_._4_._peg_._938

186. isohexadecanoyl-lipoteichoic acid synthesis (n=24), unlinked, D-alanine substituted (rxn10324_c)
   24 ATP + 24 D-Alanine + Isohexadecanoyllipoteichoic acid (n=24), linked, unsubstituted → 24 PPi + 24 AMP + 48 H+ + Isohexadecanoyllipoteichoic acid (n=24), linked, D-alanine substituted  (cytosol)
   Genes: 1339267_._4_._peg_._938

187. Maltodextrin glucosidase (dextrin) (rxn09989_c)
   5 H2O + Dextrin → 6 D-Glucose  (cytosol)
   Genes: 1339267_._4_._peg_._1570

188. anteisopentadecanoyl-lipoteichoic acid synthesis (n=24), linked, glucose substituted (rxn10305_c), EC 2.4.1.52
   24 UDP-glucose + Anteisopentadecanoyllipoteichoic acid (n=24), linked, unsubstituted ⇌ 24 UDP + Anteisopentadecanoyllipoteichoic acid (n=24), linked, glucose substituted  (cytosol)
   Genes: 1339267_._4_._peg_._930 or 1339267_._4_._peg_._931

189. UDPglucosamine 4-epimerase (rxn02737_c), EC 5.1.3.16
   UDP-glucosamine ⇌ UDP-galactosamine  (cytosol)
   Genes: 1339267_._4_._peg_._1269 or 1339267_._4_._peg_._794

190. ATP:D-fructose 6-phosphotransferase (rxn00547_c), EC 2.7.1.1, 2.7.1.4
   ATP + D-Fructose ⇌ ADP + H+ + D-fructose-6-phosphate  (cytosol)
   Genes: 1339267_._4_._peg_._1381

191. ITP:D-fructose-6-phosphate 1-phosphotransferase (rxn00557_c), EC 2.7.1.11
   ITP + D-fructose-6-phosphate ⇌ H+ + IDP + D-fructose-1,6-bisphosphate  (cytosol)
   Genes: 1339267_._4_._peg_._1616 or 1339267_._4_._peg_._24

192. UTP:D-fructose-6-phosphate 1-phosphotransferase (rxn00556_c), EC 2.7.1.11
   UTP + D-fructose-6-phosphate ⇌ UDP + H+ + D-fructose-1,6-bisphosphate  (cytosol)
   Genes: 1339267_._4_._peg_._1616 or 1339267_._4_._peg_._24

193. ADP:D-fructose-6-phosphate 1-phosphotransferase (rxn04043_c), EC 2.7.1.146
   ADP + D-fructose-6-phosphate ⇌ AMP + 2 H+ + D-fructose-1,6-bisphosphate  (cytosol)
   Genes: 1339267_._4_._peg_._1515

194. CTP:D-fructose-6-phosphate 1-phosphotransferase (rxn00554_c), EC 2.7.1.11
   CTP + D-fructose-6-phosphate ⇌ H+ + CDP + D-fructose-1,6-bisphosphate  (cytosol)
   Genes: 1339267_._4_._peg_._1616 or 1339267_._4_._peg_._24

195. D-mannose-6-phosphate aldose-ketose-isomerase (rxn00559_c), EC 5.3.1.8
   D-mannose-6-phosphate ⇌ D-fructose-6-phosphate  (cytosol)
   Genes: 1339267_._4_._peg_._860

196. ATP:erythritol 4-phosphotransferase (rxn01754_c), EC 2.7.1.27
   ATP + Phycite ⇌ ADP + D-Erythritol 4-phosphate  (cytosol)
   Genes: 1339267_._4_._peg_._206

197. 3-Oxooctodecanoyl-ACP:malonyl-[acyl-carrier-protein] C-acyltransferase (decarboxylating) (rxn05460_c), EC 2.3.1.0
   hexadecanoyl-acp + Malonyl-acyl-carrierprotein- → CO2 + ACP + 3-Oxooctodecanoyl-ACP  (cytosol)
   Genes: 1339267_._4_._peg_._1290 and 1339267_._4_._peg_._1294

198. rxn04132 (rxn04132_c)
   H2O + 5-Hydroxyisourate → CO2 + H+ + (R)-Allantoin  (cytosol)

199. L-Lactate dehydrogenase (menaquinone) (rxn08793_c), EC 1.1.2.3
   L-Lactate + Menaquinone 8 → Pyruvate + Menaquinol 8  (cytosol)
   Genes: 1339267_._4_._peg_._384 or 1339267_._4_._peg_._708 or 1339267_._4_._peg_._780 or 1339267_._4_._peg_._826

200. ATP:viomycin O-phosphotransferase (rxn02576_c), EC 2.7.1.103
   ATP + Viomycin ⇌ ADP + H+ + O-Phosphoviomycin  (cytosol)
   Genes: 1339267_._4_._peg_._673

201. anteisopentadecanoyl-Diacylglycerol kinase (rxn10257_c), EC 2.7.1.107
   ATP + 1,2-Dianteisopentadecanoyl-sn-glycerol ⇌ ADP + 1,2-dianteisopentadecanoyl-sn-glycerol 3-phosphate  (cytosol)
   Genes: 1339267_._4_._peg_._673

202. anteisopentadecanoyl-phosphatidate cytidylyltransferase (rxn10224_c), EC 2.7.7.41
   CTP + 1,2-dianteisopentadecanoyl-sn-glycerol 3-phosphate ⇌ PPi + H+ + CDP-1,2-dianteisopentadecanoylglycerol  (cytosol)
   Genes: 1339267_._4_._peg_._902

203. anteisopentadecanoyl-lipoteichoic acid synthesis (n=24), unlinked, D-alanine substituted (rxn10323_c)
   24 ATP + 24 D-Alanine + Anteisopentadecanoyllipoteichoic acid (n=24), linked, unsubstituted → 24 PPi + 24 AMP + 47 H+ + Anteisopentadecanoyllipoteichoic acid (n=24), linked, D-alanine substituted  (cytosol)
   Genes: 1339267_._4_._peg_._938

204. ATP:protein-L-histidine N(pi)-phosphotransferase (rxn06197_c), EC 2.7.13.1
   ATP + Protein histidine ⇌ ADP + H+ + Protein N-pros-phosphohistidine  (cytosol)
   Genes: 1339267_._4_._peg_._294

205. L-Serine hydro-lyase (adding homocysteine) (rxn03380_c), EC 4.2.1.22
   L-Serine + Selenohomocysteine ⇌ H2O + Selenocystathionine  (cytosol)
   Genes: 1339267_._4_._peg_._1528

206. isotetradecanoyl-lipoteichoic acid synthesis (n=24), linked, glucose substituted (rxn10303_c), EC 2.4.1.52
   24 UDP-glucose + Isotetradecanoyllipoteichoic acid (n=24), linked, unsubstituted ⇌ 24 UDP + Isotetradecanoyllipoteichoic acid (n=24), linked, glucose substituted  (cytosol)
   Genes: 1339267_._4_._peg_._930 or 1339267_._4_._peg_._931

207. rxn06750 (rxn06750_c), EC 2.4.99.8
   CMP-N-acetylneuraminate + GM2 ⇌ CMP + H+ + GD2  (cytosol)
   Genes: 1339267_._4_._peg_._110

208. Nitrous-oxide:(acceptor) oxidoreductase (NO-forming) (rxn11932_c), EC 1.7.99.7
   Quinol + 2 NO ⇌ H2O + Chinone + Nitrous oxide  (cytosol)
   Genes: 1339267_._4_._peg_._494

209. 4-methyl-trans-pent-2-enoyl-ACP:NAD+ oxidoreductase (A-specific) (rxn05445_c), EC 1.3.1.0
   NADH + H+ + 4-methyl-trans-pent-2-enoyl-ACP → NAD + 4-methyl-pentanoyl-ACP  (cytosol)
   Genes: 1339267_._4_._peg_._1284

210. 4-methyl-pentanoyl-ACP:malonyl-[acyl-carrier-protein] C-acyltransferase (decarboxylating) (rxn05413_c), EC 2.3.1.0
   Malonyl-acyl-carrierprotein- + 4-methyl-pentanoyl-ACP → CO2 + ACP + 6-methyl-3-oxo-heptanoyl-ACP  (cytosol)
   Genes: 1339267_._4_._peg_._1290 and 1339267_._4_._peg_._1294

211. 12-methyl-trans-tridec-2-enoyl-ACP:NAD+ oxidoreductase (A-specific) (rxn05449_c), EC 1.3.1.0
   NADH + H+ + 12-methyl-trans-tridec-2-enoyl-ACP → NAD + 12-methyl-tridecanoyl-ACP  (cytosol)
   Genes: 1339267_._4_._peg_._1284

212. 12-methyl-tridecanoyl-ACP:malonyl-[acyl-carrier-protein] C-acyltransferase (decarboxylating) (rxn05429_c), EC 2.3.1.0
   Malonyl-acyl-carrierprotein- + 12-methyl-tridecanoyl-ACP → CO2 + ACP + 14-methyl-3-oxo-pentadecanoyl-ACP  (cytosol)
   Genes: 1339267_._4_._peg_._1290 and 1339267_._4_._peg_._1294

213. [Protein]-L-serine epimerase (rxn06870_c), EC 5.1.1.16
   Protein serine ⇌ [Protein]-D-serine  (cytosol)
   Genes: 1339267_._4_._peg_._272

214. CMP-N-acetylneuraminate:alpha-N-acetylneuraminyl-2,3-beta-D-galactoside alpha-2,8-N-acetylneuraminyltransferase (rxn06728_c), EC 2.4.99.8
   CMP-N-acetylneuraminate + alpha-N-Acetylneuraminyl-2,3-beta-D-galactosyl-R ⇌ CMP + H+ + alpha-N-Acetylneuraminyl-2,8-alpha-N-acetylneuraminyl-2,3-beta-D- galactosyl-R  (cytosol)
   Genes: 1339267_._4_._peg_._110

215. isohexadecanoyl-lipoteichoic acid synthesis (n=24), linked, glucose substituted (rxn10306_c), EC 2.4.1.52
   24 UDP-glucose + Isohexadecanoyllipoteichoic acid (n=24), linked, unsubstituted ⇌ 24 UDP + Isohexadecanoyllipoteichoic acid (n=24), linked, glucose substituted  (cytosol)
   Genes: 1339267_._4_._peg_._930 or 1339267_._4_._peg_._931

216. Lysolecithin 2,3-acylmutase (rxn02391_c), EC 5.4.1.1
   3-Lysolecithin ⇌ 2-Lysolecithin  (cytosol)
   Genes: 1339267_._4_._peg_._868

217. 3-Hydroxy-2-methylpropanoate:NAD+ oxidoreductase (rxn01480_c), EC 1.1.1.31
   NAD + 3-Hydroxyisobutyrate ⇌ NADH + H+ + 3-Oxo-2-methylpropanoate  (cytosol)
   Genes: 1339267_._4_._peg_._1364

218. Dihydrolipoamide:NAD+ oxidoreductase (rxn01241_c), EC 1.8.1.4
   NAD + Dihydrolipoamide ⇌ NADH + H+ + Lipoamide  (cytosol)
   Genes: 1339267_._4_._peg_._223 or 1339267_._4_._peg_._1254

219. 2-oxoglutarate:[dihydrolipoyllysine-residue succinyltransferase]-lipoyllysine 2-oxidoreductase (decarboxylating, acceptor-succinylating) (rxn01243_c), EC 1.2.4.2
   2-Oxoglutarate + H+ + Lipoamide ⇌ CO2 + S-Succinyldihydrolipoamide  (cytosol)
   Genes: 1339267_._4_._peg_._1752

220. diacylglycerol kinase (n-C12:0) (rxn08294_c), EC 2.7.1.107
   ATP + 1,2-Diacyl-sn-glycerol didodecanoyl ⇌ ADP + 1,2-didodecanoyl-sn-glycerol 3-phosphate  (cytosol)
   Genes: 1339267_._4_._peg_._673

221. CDP-diacylglycerol synthetase (n-C12:0) (rxn08306_c), EC 2.7.7.41
   CTP + 1,2-didodecanoyl-sn-glycerol 3-phosphate ⇌ PPi + H+ + CDP-1,2-didodecanoylglycerol  (cytosol)
   Genes: 1339267_._4_._peg_._902

222. 8-methyl-trans-non-2-enoyl-ACP:NAD+ oxidoreductase (A-specific) (rxn05447_c), EC 1.3.1.0
   NADH + H+ + 8-methyl-trans-non-2-enoyl-ACP → NAD + 8-methyl-nonanoyl-ACP  (cytosol)
   Genes: 1339267_._4_._peg_._1284

223. 8-methyl-nonanoyl-ACP:malonyl-[acyl-carrier-protein] C-acyltransferase (decarboxylating) (rxn05421_c), EC 2.3.1.0
   Malonyl-acyl-carrierprotein- + 8-methyl-nonanoyl-ACP → CO2 + ACP + 10-methyl-3-oxo-undecanoyl-ACP  (cytosol)
   Genes: 1339267_._4_._peg_._1290 and 1339267_._4_._peg_._1294

224. Undecaprenyl-diphospho-N-acetylmuramoyl-(N-acetylglucosamine)- (rxn03409_c), EC 6.3.1.2
   ATP + NH3 + Undecaprenyl-diphospho-N-acetylmuramoyl--N-acetylglucosamine-L-ala-D-glu-meso-2-6-diaminopimeloyl-D-ala-D-ala → ADP + Phosphate + H+ + Undecaprenyl-diphospho-N-acetylmuramoyl-(N-acetylglucosamine)-L-alanyl-D-glutaminyl-meso-2,6-diaminopimeloyl-D-alanyl-D-alanine  (cytosol)
   Genes: 1339267_._4_._peg_._95

225. adenylate kinase (Inorganic triphosphate) (rxn10052_c)
   AMP + Triphosphate ⇌ ADP + PPi  (cytosol)
   Genes: 1339267_._4_._peg_._324

226. rxn04133 (rxn04133_c)
   H2O + 5-Hydroxyisourate → CO2 + H+ + Allantoin  (cytosol)

227. Allantoin amidohydrolase (rxn01748_c), EC 3.5.2.5
   H2O + Allantoin ⇌ Allantoate  (cytosol)
   Genes: 1339267_._4_._peg_._525

228. Nomega,Nomega'-dimethyl-L-arginine dimethylamidohydrolase (rxn01819_c), EC 3.5.3.18
   H2O + NG,NG-Dimethyl-L-arginine → Citrulline + (CH3)2NH  (cytosol)
   Genes: 1339267_._4_._peg_._1446

229. Acetamide amidohydrolase (rxn00231_c), EC 3.5.1.4
   H2O + Acetamide → NH3 + Acetate  (cytosol)
   Genes: 1339267_._4_._peg_._1496

230. hydrogen peroxide reductase (thioredoxin) (rxn09296_c), EC 1.11.1.-
   H2O2 + trdrd → 2 H2O + trdox  (cytosol)
   Genes: Thioredoxin or Thioredoxin or Thioredoxin

231. trans-Octodec-2-enoyl-ACP:NAD+ oxidoreductase (A-specific) (rxn05464_c), EC 1.3.1.0
   NADH + H+ + trans-Octodec-2-enoyl-ACP → NAD + Octodecanoyl-ACP  (cytosol)
   Genes: 1339267_._4_._peg_._1284

232. isotetradecanoyl-Diacylglycerol kinase (rxn10255_c), EC 2.7.1.107
   ATP + 1,2-Diisotetradecanoyl-sn-glycerol ⇌ ADP + 1,2-diisotetradecanoyl-sn-glycerol 3-phosphate  (cytosol)
   Genes: 1339267_._4_._peg_._673

233. isotetradecanoyl-phosphatidate cytidylyltransferase (rxn10222_c), EC 2.7.7.41
   CTP + 1,2-diisotetradecanoyl-sn-glycerol 3-phosphate ⇌ PPi + H+ + CDP-1,2-diisotetradecanoylglycerol  (cytosol)
   Genes: 1339267_._4_._peg_._902

234. rxn06759 (rxn06759_c), EC 2.4.99.8
   CMP-N-acetylneuraminate + GM1 ⇌ CMP + H+ + GD1b  (cytosol)
   Genes: 1339267_._4_._peg_._110

235. S-Alkyl-L-cysteine S-oxide alkyl-sulfenate-lyase (rxn06517_c), EC 4.4.1.4
   S-Alkyl-L-cysteine S-oxide ⇌ Dehydroalanine + Alkyl sulfenate  (cytosol)
   Genes: 1339267_._4_._peg_._699

236. diacylglycerol kinase (n-C14:0) (rxn08295_c), EC 2.7.1.107
   ATP + 1,2-Diacyl-sn-glycerol ditetradecanoyl ⇌ ADP + 1,2-ditetradecanoyl-sn-glycerol 3-phosphate  (cytosol)
   Genes: 1339267_._4_._peg_._673

237. CDP-diacylglycerol synthetase (n-C14:0) (rxn08307_c), EC 2.7.7.41
   CTP + 1,2-ditetradecanoyl-sn-glycerol 3-phosphate ⇌ PPi + H+ + CDP-1,2-ditetradecanoylglycerol  (cytosol)
   Genes: 1339267_._4_._peg_._902

238. 2-dehydropantoate formaldehyde-lyase (3-methyl-2-oxobutanoate-forming) (rxn00905_c), EC 2.1.2.11, 4.1.2.12
   2-Dehydropantoate ⇌ Formaldehyde + 3-Methyl-2-oxobutanoate  (cytosol)
   Genes: 1339267_._4_._peg_._1190

239. formaldehyde:NAD+ oxidoreductase (mycothiol-formylating) (rxn03618_c), EC 1.2.1.-, 1.2.1.66
   NAD + Formaldehyde + Mycothiol ⇌ NADH + H+ + S-Formylmycothiol  (cytosol)
   Genes: 1339267_._4_._peg_._607

240. diacylglycerol kinase (n-C16:1) (rxn08298_c), EC 2.7.1.107
   ATP + 1,2-Diacyl-sn-glycerol dihexadec-9-enoyl ⇌ ADP + 1,2-dihexadec-9-enoyl-sn-glycerol 3-phosphate  (cytosol)
   Genes: 1339267_._4_._peg_._673

241. CDP-diacylglycerol synthetase (n-C16:1) (rxn08310_c), EC 2.7.7.41
   CTP + 1,2-dihexadec-9-enoyl-sn-glycerol 3-phosphate ⇌ PPi + H+ + CDP-1,2-dihexadec-9-enoylglycerol  (cytosol)
   Genes: 1339267_._4_._peg_._902

242. TECA4S (rxn10197_c)
   H2O + 30 UDP-glucose + 30 UDP-N-acetyl-D-galactosamine → 30 UDP + 30 H+ + 30 UMP + tcam  (cytosol)

243. CDP-glycerol:poly(glycerophosphate) glycerophosphotransferase (rxn10192_c), EC 2.7.8.12
   45 CDPglycerol + N-Acetyl-beta-D-mannosaminyl-1,4-N-acetyl-D- glucosaminyldiphosphoundecaprenol → 45 CMP + 45 H+ + Prenol-45n teichoic acid  (cytosol)

244. Poly(glycerol-phosphate) alpha-glucosyltransferase (rxn10193_c), EC 2.4.1.52
   45 UDP-glucose + Prenol-45n teichoic acid ⇌ 45 UDP + Prenol-45n teichoic acid-glucose substituted  (cytosol)
   Genes: 1339267_._4_._peg_._930 or 1339267_._4_._peg_._931

245. D-alanine-poly(phosphoribitol) ligase (rxn10191_c), EC 6.1.1.13
   45 ATP + 45 D-Alanine + Prenol-45n teichoic acid → 45 PPi + 45 AMP + 90 H+ + Prenol-45n teichoic acid-alanine substituted  (cytosol)
   Genes: 1339267_._4_._peg_._938 and 1339267_._4_._peg_._940 and 1339267_._4_._peg_._941

246. trans-hexaprenyltranstransferase (rxn03891_c), EC 2.5.1.-, 2.5.1.30
   Isopentenyldiphosphate + all-trans-Hexaprenyl diphosphate → PPi + H+ + all-trans-Heptaprenyl diphosphate  (cytosol)

247. rxn12008 (rxn12008_c), EC 2.5.1.-
   Isopentenyldiphosphate + all-trans-Heptaprenyl diphosphate → PPi + H+ + Farnesylfarnesylgeraniol  (cytosol)

248. isoheptadecanoyl-UDP-glucosyltransferase (monoglucosyl) (rxn10283_c)
   UDP-glucose + 1,2-Diisoheptadecanoyl-sn-glycerol → UDP + Monoglucosyl-1,2 diisoheptadecanoylglycerol  (cytosol)

249. isoheptadecanoyl-UDP-glucosyltransferase (diglucosyl) (rxn10274_c)
   UDP-glucose + Monoglucosyl-1,2 diisoheptadecanoylglycerol → UDP + Diglucosyl-1,2 diisoheptadecanoylglycerol  (cytosol)

250. isoheptadecanoyl-lipoteichoic acid synthesis (n=24), linked, unsubstituted (rxn10292_c), EC 2.7.8.12
   24 CDPglycerol + Diglucosyl-1,2 diisoheptadecanoylglycerol → 24 CMP + 24 H+ + Isoheptadecanoyllipoteichoic acid (n=24), linked, unsubstituted  (cytosol)

251. isoheptadecanoyl-lipoteichoic acid synthesis (n=24), linked, glucose substituted (rxn10301_c), EC 2.4.1.52
   24 UDP-glucose + Isoheptadecanoyllipoteichoic acid (n=24), linked, unsubstituted ⇌ 24 UDP + Isoheptadecanoyllipoteichoic acid (n=24), linked, glucose substituted  (cytosol)
   Genes: 1339267_._4_._peg_._930 or 1339267_._4_._peg_._931

252. isoheptadecanoyl-lipoteichoic acid synthesis (n=24), unlinked, D-alanine substituted (rxn10319_c)
   24 ATP + 24 D-Alanine + Isoheptadecanoyllipoteichoic acid (n=24), linked, unsubstituted → 24 PPi + 24 AMP + 48 H+ + Isoheptadecanoyllipoteichoic acid (n=24), linked, D-alanine substituted  (cytosol)
   Genes: 1339267_._4_._peg_._938

253. isoheptadecanoyl-lipoteichoic acid synthesis (n=24), linked, N-acetylglucosamine substituted (rxn10310_c), EC 2.7.8.-
   24 UDP-N-acetylglucosamine + Isoheptadecanoyllipoteichoic acid (n=24), linked, unsubstituted → 24 UDP + Isoheptadecanoyllipoteichoic acid (n=24), linked, N-acetyl-D-glucosamine  (cytosol)

254. Adenosine 3',5'-bisphosphate 3'-phosphohydrolase (rxn00137_c), EC 3.1.3.7
   H2O + Adenosine 3-5-bisphosphate → Phosphate + AMP  (cytosol)

255. anteisoheptadecanoyl-UDP-glucosyltransferase (monoglucosyl) (rxn10284_c)
   UDP-glucose + 1,2-Dianteisoheptadecanoyl-sn-glycerol → UDP + Monoglucosyl-1,2 dianteisoheptadecanoylglycerol  (cytosol)

256. anteisoheptadecanoyl-UDP-glucosyltransferase (diglucosyl) (rxn10275_c)
   UDP-glucose + Monoglucosyl-1,2 dianteisoheptadecanoylglycerol → UDP + Diglucosyl-1,2 dianteisoheptadecanoylglycerol  (cytosol)

257. anteisoheptadecanoyl-lipoteichoic acid synthesis (n=24), linked, unsubstituted (rxn10293_c), EC 2.7.8.12
   24 CDPglycerol + Diglucosyl-1,2 dianteisoheptadecanoylglycerol → 24 CMP + 24 H+ + Anteisoheptadecanoyllipoteichoic acid (n=24), linked, unsubstituted  (cytosol)

258. anteisoheptadecanoyl-lipoteichoic acid synthesis (n=24), linked, glucose substituted (rxn10302_c), EC 2.4.1.52
   24 UDP-glucose + Anteisoheptadecanoyllipoteichoic acid (n=24), linked, unsubstituted ⇌ 24 UDP + Anteisoheptadecanoyllipoteichoic acid (n=24), linked, glucose substituted  (cytosol)
   Genes: 1339267_._4_._peg_._930 or 1339267_._4_._peg_._931

259. anteisoheptadecanoyl-lipoteichoic acid synthesis (n=24), unlinked, D-alanine substituted (rxn10320_c)
   24 ATP + 24 D-Alanine + Anteisoheptadecanoyllipoteichoic acid (n=24), linked, unsubstituted → 24 PPi + 24 AMP + 48 H+ + Anteisoheptadecanoyllipoteichoic acid (n=24), linked, D-alanine substituted  (cytosol)
   Genes: 1339267_._4_._peg_._938

260. anteisoheptadecanoyl-lipoteichoic acid synthesis (n=24), linked, N-acetylglucosamine substituted (rxn10311_c), EC 2.7.8.-
   24 UDP-N-acetylglucosamine + Anteisoheptadecanoyllipoteichoic acid (n=24), linked, unsubstituted → 24 UDP + Anteisoheptadecanoyllipoteichoic acid (n=24), linked, N-acetyl-D-glucosamine  (cytosol)

261. 2-octaprenylphenol hydroxylase (rxn12225_c)
   O2 + 2 2-Octaprenylphenol → 2 2-Octaprenyl-6-hydroxyphenol  (cytosol)

262. 2-octaprenyl-6-methoxyphenol hydroxylase (rxn12224_c)
   O2 + 2-Octaprenyl-6-methoxyphenol → H2O + 2-Octaprenyl-6-methoxy-1,4-benzoquinone  (cytosol)

263. (S)-2-methylbutanoyl-CoA:oxygen 2,3-oxidoreductase (rxn02268_c), EC 1.3.99.2
   2 H2O + 2 Tiglyl-CoA → O2 + 2 2-Methylbutyryl-CoA  (cytosol)

264. Lysophospholipase L1 (2-acylglycerophosphoglycerol, n-C18:0) (periplasm) (rxn08815_c), EC 3.1.1.5
   H+ + ocdca + Glycerophosphoglycerol → H2O + 1-Acyl-sn-glycero-3-phosphoglycerol octadecanoyl  (cytosol)

265. Phospholipase A2 (phosphatidylglycerol, n-C18:0) (periplasm) (rxn09163_c), EC 3.1.1.4
   H+ + ocdca + 1-Acyl-sn-glycero-3-phosphoglycerol octadecanoyl → H2O + Phosphatidylglycerol dioctadecanoyl  (cytosol)

266. stearoyl-cardiolipin synthase (rxn10336_c)
   2 Phosphatidylglycerol dioctadecanoyl → Glycerol + Stearoylcardiolipin (B. subtilis)  (cytosol)

267. stearoyl-UDP-glucosyltransferase (monoglucosyl) (rxn10282_c)
   UDP-glucose + 1,2-Diacyl-sn-glycerol dioctadecanoyl → UDP + Monoglucosyl-1,2 distearoylglycerol  (cytosol)

268. stearoyl-UDP-glucosyltransferase (diglucosyl) (rxn10273_c)
   UDP-glucose + Monoglucosyl-1,2 distearoylglycerol → UDP + Diglucosyl-1,2 distearoylglycerol  (cytosol)

269. stearoyl-lipoteichoic acid synthesis (n=24), linked, unsubstituted (rxn10291_c), EC 2.7.8.12
   24 CDPglycerol + Diglucosyl-1,2 distearoylglycerol → 24 CMP + 24 H+ + Stearoyllipoteichoic acid (n=24), linked, unsubstituted  (cytosol)

270. stearoyl-lipoteichoic acid synthesis (n=24), linked, glucose substituted (rxn10300_c), EC 2.4.1.52
   24 UDP-glucose + Stearoyllipoteichoic acid (n=24), linked, unsubstituted ⇌ 24 UDP + Stearoyllipoteichoic acid (n=24), linked, glucose substituted  (cytosol)
   Genes: 1339267_._4_._peg_._930 or 1339267_._4_._peg_._931

271. stearoyl-lipoteichoic acid synthesis (n=24), unlinked, D-alanine substituted (rxn10318_c)
   24 ATP + 24 D-Alanine + Stearoyllipoteichoic acid (n=24), linked, unsubstituted → 24 PPi + 24 AMP + 48 H+ + Stearoyllipoteichoic acid (n=24), linked, D-alanine substituted  (cytosol)
   Genes: 1339267_._4_._peg_._938

272. stearoyl-lipoteichoic acid synthesis (n=24), linked, N-acetylglucosamine substituted (rxn10309_c), EC 2.7.8.-
   24 UDP-N-acetylglucosamine + Stearoyllipoteichoic acid (n=24), linked, unsubstituted → 24 UDP + Stearoyllipoteichoic acid (n=24), linked, N-acetyl-D-glucosamine  (cytosol)

273. Lysophospholipase L2 (2-acylglycerophosphoethanolamine, n-C18:0) (rxn08843_c), EC 3.1.1.5
   H+ + Glycerophosphoethanolamine + ocdca → H2O + 2-Acyl-sn-glycero-3-phosphoethanolamine (n-C18:0)  (cytosol)

274. Phospholipase A1 (phosphatidylethanolamine, n-C18:0) (periplasm) (rxn09135_c), EC 3.1.1.32
   H+ + ocdca + 2-Acyl-sn-glycero-3-phosphoethanolamine (n-C18:0) → H2O + phosphatidylethanolamine dioctadecanoyl  (cytosol)

275. L-Serine hydro-lyase (adding homocysteine) (rxn00953_c), EC 4.2.1.22
   L-Serine + Homocysteine ⇌ H2O + Cystathionine  (cytosol)
   Genes: 1339267_._4_._peg_._1528 or 1339267_._4_._peg_._1528

276. Cystathionine L-homocysteine-lyase (deaminating) (rxn00950_c), EC 4.4.1.8
   H2O + Cystathionine → NH3 + Pyruvate + Homocysteine  (cytosol)
   Genes: 1339267_._4_._peg_._699

277. biotin-carboxyl-carrier-protein:carbon-dioxide ligase (ADP-forming) (rxn06672_c), EC 6.3.4.14
   ATP + H2CO3 + Holo-[carboxylase] ⇌ ADP + Phosphate + H+ + Carboxybiotin-carboxyl-carrier protein  (cytosol)
   Genes: (1339267_._4_._peg_._1287 or 1339267_._4_._peg_._1458) and (1339267_._4_._peg_._1289 or 1339267_._4_._peg_._1459) and 1339267_._4_._peg_._1282

278. Acetyl-CoA:carbon-dioxide ligase (ADP-forming) (rxn06673_c), EC 6.4.1.2
   Acetyl-CoA + Carboxybiotin-carboxyl-carrier protein → Malonyl-CoA + Holo-[carboxylase]  (cytosol)
   Genes: 1339267_._4_._peg_._1285 and 1339267_._4_._peg_._1286

279. S-Adenosyl-L-methionine:unsaturated-phospholipid methyltransferase (methenylating) (rxn06372_c), EC 2.1.1.16
   S-Adenosyl-L-methionine + Phospholipid olefinic fatty acid ⇌ S-Adenosyl-homocysteine + H+ + Phospholipid methylene fatty acid  (cytosol)
   Genes: 1339267_._4_._peg_._631

280. S-adenosylmethione:2-demthylmenaquinone methyltransferase (menaquinone 7) (rxn13661_c)
   S-Adenosyl-homocysteine + H+ + Menaquinone 7 → S-Adenosyl-L-methionine + 2dmmq7  (cytosol)

281. 1,4-dihydroxy-2-naphthoate octaprenyltransferase (rxn05267_c)
   NADH + CO2 + PPi + H+ + 2dmmq7 → NAD + 1-4-Dihydroxy-2-naphthoate + all-trans-Heptaprenyl diphosphate  (cytosol)